Path2Models BMID000000141498: One carbon pool by folate
Organism: Stenotrophomonas maltophilia JV3
26 reactions and 17 genes.
The model assigns no subsystems; reactions are grouped by the KEGG pathway of their KEGG reaction, so a group may be only a fragment of its pathway. Arrows are two-way because the pipeline did not curate directions.

reaction | equation | compartment | EC | gene rule | PMID
MNXR5095_i: 5,10-Methylenetetrahydrofolate:dUMP C-methyltransferase | (6R)-5,10-methylenetetrahydrofolate + dUMP <=> dTMP + dihydrofolate(2-) | intracellular | 2.1.1.45 | BurJV3_0675 | -
MNXR14705_i: 5,6,7,8-tetrahydrofolate:NAD+ oxidoreductase | H(+) + NADH(2-) + dihydrofolate(2-) <=> (6S)-5,6,7,8-tetrahydrofolate + NAD(+) | intracellular | 1.5.1.3 | BurJV3_0676 | -
MNXR14999_i: dihydrofolate:NAD+ oxidoreductase | H(+) + NADH(2-) + folate <=> dihydrofolate(2-) + NAD(+) | intracellular | 1.5.1.3 | BurJV3_0676 | -
MNXR1561_i: 5,6,7,8-tetrahydrofolate:NADP+ oxidoreductase | H(+) + dihydrofolate(2-) + NADPH <=> NADP(+) + (6S)-5,6,7,8-tetrahydrofolate | intracellular | 1.5.1.3 | BurJV3_0676 | -
MNXR2269_i: dihydrofolate:NADP+ oxidoreductase | H(+) + NADPH + folate <=> dihydrofolate(2-) + NADP(+) | intracellular | 1.5.1.3 | BurJV3_0676 | -
MNXR3645_i: 5-methyltetrahydrofolate:NADP+ oxidoreductase | H(+) + (6R)-5,10-methylenetetrahydrofolate + NADPH <=> 5-methyltetrahydrofolate(2-) + NADP(+) | intracellular | 1.5.1.20, 1.7.99.5 | BurJV3_0632 or BurJV3_2080 | -
MNXR3495_i: 5-Methyltetrahydrofolate:L-homocysteine S-methyltransferase | L-methionine zwitterion + (6S)-5,6,7,8-tetrahydrofolate <=> homocysteine zwitterion + 5-methyltetrahydrofolate(2-) | intracellular | 2.1.1.13, 2.1.1.14 | BurJV3_2626 or BurJV3_2627 or BurJV3_2084 | -
MNXR3644_i: 5-methyltetrahydrofolate:NAD+ oxidoreductase | H(+) + NADH(2-) + (6R)-5,10-methylenetetrahydrofolate <=> 5-methyltetrahydrofolate(2-) + NAD(+) | intracellular | 1.5.1.20 | BurJV3_0632 or BurJV3_2080 | -
MNXR8683_i: 5-methyltetrahydrofolate:ferredoxin oxidoreductase | 2 H(+) + 2 reduced ferredoxin + (6R)-5,10-methylenetetrahydrofolate <=> 2 oxidized ferredoxin + 5-methyltetrahydrofolate(2-) | intracellular | 1.5.7.1 | BurJV3_0632 or BurJV3_2080 | -
MNXR14706_i: 5,6,7,8-tetrahydrofolate:NAD+ oxidoreductase | 2 H(+) + 2 NADH(2-) + folate <=> (6S)-5,6,7,8-tetrahydrofolate + 2 NAD(+) | intracellular | 1.5.1.3 | BurJV3_0676 | -
MNXR3643_i: 5,10-methylenetetrahydrofolate:NAD+ oxidoreductase | (6R)-5,10-methylenetetrahydrofolate + NAD(+) <=> NADH(2-) + (6R)-5,10-methenyltetrahydrofolate | intracellular | 1.5.1.15, 1.5.1.5 | BurJV3_1711 | -
MNXR15637_i: R04326 | H2O + N(1)-(5-phospho-D-ribosyl)glycinamide(1-) + (6R)-5,10-methenyltetrahydrofolate <=> 2 H(+) + N(2)-formyl-N(1)-(5-phospho-D-ribosyl)glycinamide(2-) + (6S)-5,6,7,8-tetrahydrofolate | intracellular | 2.1.2.2 | BurJV3_0961 or BurJV3_1092 | -
MNXR2551_i: 10-Formyltetrahydrofolate:5'-phosphoribosylglycinamide formyltransferase | H(+) + N(2)-formyl-N(1)-(5-phospho-D-ribosyl)glycinamide(2-) + (6S)-5,6,7,8-tetrahydrofolate <=> 10-formyltetrahydrofolate(2-) + N(1)-(5-phospho-D-ribosyl)glycinamide(1-) | intracellular | 2.1.2.2 | BurJV3_0961 or BurJV3_1092 or BurJV3_3697 | -
MNXR588_i: 10-Formyltetrahydrofolate:5'-phosphoribosyl-5-amino-4-imidazolecarboxamide formyltransferase | 10-formyltetrahydrofolate(2-) + 5-amino-1-(5-phospho-D-ribosyl)imidazole-4-carboxamide(2-) <=> 5-formamido-1-(5-phospho-D-ribosyl)imidazole-4-carboxamide(2-) + (6S)-5,6,7,8-tetrahydrofolate | intracellular | 2.1.2.3 | BurJV3_3697 or BurJV3_0961 or BurJV3_1092 | -
MNXR2619_i: 5,10-Methylenetetrahydrofolate:glycine hydroxymethyltransferase | (6R)-5,10-methylenetetrahydrofolate + H2O + glycine <=> L-serine + (6S)-5,6,7,8-tetrahydrofolate | intracellular | 2.1.2.1 | BurJV3_0586 or BurJV3_3103 | -
MNXR55550_i: S-aminomethyldihydrolipoylprotein:(6S)-tetrahydrofolate aminomethyltransferase (ammonia-forming) | NH4(+) + dihydrolipoylprotein + (6R)-5,10-methylenetetrahydrofolate <=> (6S)-5,6,7,8-tetrahydrofolate + S(8)-aminomethyldihydrolipoylprotein | intracellular | 2.1.2.10 | BurJV3_3103 or BurJV3_0586 | -
MNXR2317_i: 10-Formyltetrahydrofolate amidohydrolase | H2O + 10-formyltetrahydrofolate(2-) <=> H(+) + formate + (6S)-5,6,7,8-tetrahydrofolate | intracellular | 3.5.1.10 | BurJV3_0212 | -
MNXR2319_i: Formate:tetrahydrofolate ligase (ADP-forming) | ATP + formate + (6S)-5,6,7,8-tetrahydrofolate <=> 10-formyltetrahydrofolate(2-) + ADP + phosphate | intracellular | 3.5.4.9, 6.3.4.3 | BurJV3_0961 or BurJV3_1092 or BurJV3_3697 | -
MNXR3641_i: 5,10-Methenyltetrahydrofolate 5-hydrolase (decyclizing) | H2O + (6R)-5,10-methenyltetrahydrofolate <=> H(+) + 10-formyltetrahydrofolate(2-) | intracellular | 3.5.4.9, 6.3.4.3 | BurJV3_1711 | -
MNXR55425_i: 10-Formyltetrahydrofolate:L-methionyl-tRNA N-formyltransferase | (6S)-5,6,7,8-tetrahydrofolate + N-formylmethionyl-tRNA(fMet) <=> 10-formyltetrahydrofolate(2-) + Met-tRNA(Met) | intracellular | 2.1.2.9 | BurJV3_3627 | -
MNXR14707_i: 5,6,7,8-tetrahydrofolate:NADP+ oxidoreductase | 2 H(+) + 2 NADPH + folate <=> 2 NADP(+) + (6S)-5,6,7,8-tetrahydrofolate | intracellular | 1.5.1.3 | BurJV3_0676 | -
MNXR3642_i: 5,10-methylenetetrahydrofolate:NADP+ oxidoreductase | (6R)-5,10-methylenetetrahydrofolate + NADP(+) <=> (6R)-5,10-methenyltetrahydrofolate + NADPH | intracellular | 1.5.1.5 | BurJV3_1711 | -
MNXR55443_i: 5-Formyltetrahydrofolate cyclo-ligase (ADP-forming) | H(+) + ATP + 5-Formyltetrahydrofolate <=> H(+) + (6R)-5,10-methenyltetrahydrofolate + ADP + phosphate | intracellular | 6.3.3.2 | BurJV3_3312 | -
MNXR55428_i: S-Aminomethyldihydrolipoylprotein:(6S)-tetrahydrofolate aminomethyltransferase (ammonia-forming) | H2O + (6R)-5,10-methenyltetrahydrofolate <=> H(+) + 5-Formyltetrahydrofolate | intracellular | 2.1.2.10 | BurJV3_3103 | -
MNXR32839_i: 5-Formiminotetrahydrofolate:L-glutamate N-formiminotransferase | L-glutamate + 5-formimidoyltetrahydrofolate(2-) <=> N-formimidoyl-L-glutamate(1-) + (6S)-5,6,7,8-tetrahydrofolate | intracellular | 2.1.2.5, 4.3.1.4 | BurJV3_2562 | -
MNXR14750_i: 5,10-Methylenetetrahydrofolate:D-alanine 2-hydroxymethyltransferase | D-alanine zwitterion + (6R)-5,10-methylenetetrahydrofolate + H2O <=> 2-methylserine zwitterion + (6S)-5,6,7,8-tetrahydrofolate | intracellular | 2.1.2.7 | BurJV3_0586 or BurJV3_3103 | -

Genes: BurJV3_0961, BurJV3_1092, BurJV3_3697, BurJV3_0675, BurJV3_0586, BurJV3_3103, BurJV3_2626, BurJV3_2627, BurJV3_2084, BurJV3_0212, BurJV3_0676, BurJV3_0632, BurJV3_2080, BurJV3_1711, BurJV3_3312, BurJV3_3627, BurJV3_2562